One subsystem of iCre1355_hetero (pramotec/GSMN_chlamy), a genome-scale metabolic model of Chlamydomonas reinhardtii: 22 reactions and 32 genes.

1. asparagine synthase (glutamine-hydrolysing)
   ATP + L-Aspartate + L-Glutamine + H2O → AMP + Diphosphate + L-Asparagine + L-Glutamate + H+  (cytosol)
   Genes: Cre01.g004300.t1.2 or Cre07.g321050.t1.1

2. asparaginase, EC 3.5.1.1, 3.5.1.38, 3.5.5.4
   L-Asparagine + H2O + H+ → L-Aspartate + Ammonium  (glyoxysome)
   Genes: Cre13.g576150.t1.1 or (Cre08.g385400.t1.2 or Cre08.g385400.t2.1)

3. glutamate---ammonia ligase, mitochondria, EC 6.3.1.2
   ATP + L-Glutamate + Ammonium → ADP + Phosphate + L-Glutamine + H+  (mitochondria)

4. acetamidase
   acetamide + H2O → Acetate + Ammonium + H+  (cytosol)
   Genes: Cre02.g103350.t1.1 or (Cre11.g467630.t1.1 or Cre11.g467630.t2.1 or Cre11.g467630.t3.1)

5. carbamoyl-phosphate synthase (ammonia), EC 6.3.4.16
   2 ATP + Ammonium + CO2 + H2O → 2 ADP + Phosphate + Carbamoyl phosphate + 3 H+  (chloroplast)
   Genes: Cre08.g358580.t1.1

6. formamidase, EC 3.5.1.49
   Formamide + H2O → Formate + Ammonium + H+  (cytosol)
   Genes: Cre16.g691750.t1.2

7. glycine synthase
   5,10-Methylenetetrahydrofolate + Ammonium + CO2 + NADH → Glycine + 5,6,7,8-Tetrahydrofolate + NAD+  (mitochondria)
   Genes: Cre10.g459000.t1.1 and (Cre12.g552850.t1.1 or Cre03.g193750.t1.1)

8. nitrite reductase (NO-forming)
   Nitrite + Ferrocytochrome c + 2 H+ → Nitric oxide + H2O + Ferricytochrome c  (chloroplast)
   Genes: Cre08.g360550.t1.1 and (Cre16.g651050.t1.2 or Cre16.g670950.t1.2)

9. Ammonia:ferredoxin oxidoreductase, EC 1.7.7.1
   Nitrite + 6 Reduced ferredoxin → Ammonium + 2 H2O + 6 Oxidized ferredoxin + 4 H+  (chloroplast)
   Genes: Cre09.g410750.t1.2 and (Cre16.g658400.t1.2 or Cre17.g700950.t1.2 or Cre03.g183850.t1.2 or Cre06.g306350.t1.2 or (Cre07.g334800.t1.2 or Cre07.g334800.t2.1))

10. nitric oxide, NADH2:oxygen oxidoreductase, EC 1.14.12.17
   2 Nitric oxide + 2 O2 + NADH → 2 Nitrate + NAD+ + H+  (cytosol)
   Genes: Cre01.g000350.t1.1

11. nitrate reductase (NADH), EC 1.7.1.1, 1.7.1.2
   Nitrate + NADH + H+ → Nitrite + NAD+ + H2O  (cytosol)
   Genes: Cre09.g410950.t1.2

12. nitric oxide, NADPH2:oxygen oxidoreductase, EC 1.14.12.17
   2 Nitric oxide + 2 O2 + NADPH → 2 Nitrate + NADP+ + H+  (cytosol)
   Genes: Cre01.g000350.t1.1

13. urea carboxylase, mitochondria, EC 6.3.4.6
   ATP + Urea + Bicarbonate → ADP + Phosphate + Allophanate + 2 H+  (mitochondria)
   Genes: Cre08.g360050.t1.1 or Cre08.g360050.t2.1

14. histidase
   L-Histidine → Urocanate + Ammonium  (cytosol)

15. urocanase, EC 4.2.1.49
   Urocanate + H2O → 4-Imidazolone-5-propanoate + H+  (cytosol)

16. 4-oxoglutaramate generation (non-enzymatic)
   4-Imidazolone-5-propanoate + 2 NAD+ + 3 H2O + H+ → 4-oxoglutaramate + Formate + Ammonium + 2 NADH  (cytosol)

17. Hydrolysis (non-enzymatic)
   4-oxoglutaramate + H2O → 2-Oxoglutarate + Ammonium  (cytosol)

18. glutamate---ammonia ligase, chloroplast, EC 6.3.1.2
   ATP + L-Glutamate + Ammonium → ADP + Phosphate + L-Glutamine + H+  (chloroplast)
   Genes: Cre12.g530600.t1.1 or (Cre12.g530650.t1.1 or Cre12.g530650.t2.1)

19. glutamate synthase (NADH), EC 1.4.1.14
   L-Glutamine + 2-Oxoglutarate + NADH + H+ → 2 L-Glutamate + NAD+  (chloroplast)
   Genes: Cre13.g592200.t1.2

20. glutamate dehydrogenase, EC 1.4.1.2, 1.4.1.3, 1.4.1.4
   L-Glutamate + NAD+ + H2O → 2-Oxoglutarate + Ammonium + NADH + H+  (chloroplast)

21. glutamate synthase (NADPH), EC 1.4.1.13
   L-Glutamine + 2-Oxoglutarate + NADPH + H+ → 2 L-Glutamate + NADP+  (chloroplast)
   Genes: Cre13.g592200.t1.2

22. glutamate dehydrogenase [NAD(P)+], EC 1.4.1.13, 1.4.1.3, 1.4.1.4
   L-Glutamate + NADP+ + H2O → 2-Oxoglutarate + Ammonium + NADPH + H+  (chloroplast)

Genes: Cre01.g004300.t1.2, Cre07.g321050.t1.1, Cre13.g576150.t1.1, Cre08.g385400.t1.2, Cre08.g385400.t2.1, Cre12.g530600.t1.1, Cre12.g530650.t1.1, Cre12.g530650.t2.1, Cre13.g592200.t1.2, Cre02.g103350.t1.1, Cre11.g467630.t1.1, Cre11.g467630.t2.1, Cre11.g467630.t3.1, Cre08.g358580.t1.1, Cre16.g691750.t1.2, Cre10.g459000.t1.1, Cre12.g552850.t1.1, Cre03.g193750.t1.1, Cre09.g410950.t1.2, Cre08.g360550.t1.1, Cre16.g651050.t1.2, Cre16.g670950.t1.2, Cre09.g410750.t1.2, Cre16.g658400.t1.2, Cre17.g700950.t1.2, Cre03.g183850.t1.2, Cre06.g306350.t1.2, Cre07.g334800.t1.2, Cre07.g334800.t2.1, Cre01.g000350.t1.1, Cre08.g360050.t1.1, Cre08.g360050.t2.1

Subsystem: Nitrogen metabolism